# Metabolic pathways - Ectopseudomonas toyotomiensis (part 4 of 9)
KEGG pathway pty01100
Organism: Ectopseudomonas toyotomiensis (Prokaryotes > Bacteria > other Gammaproteobacteria > Ectopseudomonas)
The steps and any description are KEGG's general ones. This genome's genes are matched to them by orthology.

Histidine degradation, histidine => N-formiminoglutamate => glutamate (module M00045, complete in this genome)
* Alternative to steps 4-5: N-Formimino-L-glutamate <=> L-Glutamate. N-Formimino-L-glutamate + H2O <=> L-Glutamate + Formamide (R02285, EC 3.5.3.8). Catalysed by formiminoglutamase: JWV26_07410.

Entner-Doudoroff pathway, glucose-6P => glyceraldehyde-3P + pyruvate (module M00008, complete in this genome)
Step 1: beta-D-Glucose 6-phosphate <=> D-Glucono-1,5-lactone 6-phosphate. beta-D-Glucose 6-phosphate + NADP+ <=> D-Glucono-1,5-lactone 6-phosphate + NADPH + H+ (R02736, EC 1.1.1.363, 1.1.1.49). Catalysed by glucose-6-phosphate 1-dehydrogenase: zwf (JWV26_02740), JWV26_09440.
Step 2: D-Glucono-1,5-lactone 6-phosphate <=> 6-Phospho-D-gluconate. D-Glucono-1,5-lactone 6-phosphate + H2O <=> 6-Phospho-D-gluconate (R02035, EC 3.1.1.31). Catalysed by 6-phosphogluconolactonase: pgl (JWV26_02735).
Step 3: 6-Phospho-D-gluconate <=> 2-Dehydro-3-deoxy-6-phospho-D-gluconate. 6-Phospho-D-gluconate <=> 2-Dehydro-3-deoxy-6-phospho-D-gluconate + H2O (R02036, EC 4.2.1.12). Catalysed by phosphogluconate dehydratase: JWV26_17125.
Step 4: 2-Dehydro-3-deoxy-6-phospho-D-gluconate <=> D-Glyceraldehyde 3-phosphate + Pyruvate (R05605, EC 4.1.2.14). Catalysed by 2-dehydro-3-deoxyphosphogluconate aldolase / (4S)-4-hydroxy-2-oxoglutarate aldolase: JWV26_02730.

Assimilatory sulfate reduction, sulfate => H2S (module M00176, complete in this genome)
Step 1: Sulfate <=> Adenylyl sulfate. ATP + Sulfate <=> Diphosphate + Adenylyl sulfate (R00529, EC 2.7.7.4). Catalysed by bifunctional enzyme CysN/CysC: cysN (JWV26_15440); sulfate adenylyltransferase subunit 2: cysD (JWV26_15435).
Step 2: Adenylyl sulfate <=> 3'-Phosphoadenylyl sulfate. ATP + Adenylyl sulfate <=> ADP + 3'-Phosphoadenylyl sulfate (R00509, EC 2.7.1.25). Catalysed by bifunctional enzyme CysN/CysC: cysN.
Step 3: 3'-Phosphoadenylyl sulfate <=> Sulfite. Thioredoxin + 3'-Phosphoadenylyl sulfate <=> Thioredoxin disulfide + Sulfite + Adenosine 3',5'-bisphosphate (R02021, EC 1.8.4.8). Catalysed by phosphoadenosine phosphosulfate reductase: JWV26_22765.
Step 4: Sulfite <=> Hydrogen sulfide. Hydrogen sulfide + 3 NADP+ + 3 H2O <=> Sulfite + 3 NADPH + 3 H+ (R00858, EC 1.8.1.2). Catalysed by sulfite reductase (NADPH) flavoprotein alpha-component: JWV26_14990; sulfite reductase (NADPH) hemoprotein beta-component: JWV26_02420, JWV26_21920.

Glycine cleavage system (module M00621, complete in this genome)
Step 1: Glycine + Lipoylprotein <=> [Protein]-S8-aminomethyldihydrolipoyllysine + CO2 (R03425, EC 1.4.4.2). Catalysed by glycine cleavage system P protein (glycine dehydrogenase): gcvP (JWV26_17315); glycine cleavage system P protein (glycine dehydrogenase) subunit 2: gcvPB (JWV26_23850).
Step 2: [Protein]-S8-aminomethyldihydrolipoyllysine + Tetrahydrofolate <=> Dihydrolipoylprotein + 5,10-Methylenetetrahydrofolate + Ammonia (R04125, EC 2.1.2.10). Catalysed by glycine cleavage system T protein (aminomethyltransferase): gcvT (JWV26_12390), gcvT (JWV26_17305).
Step 3: Dihydrolipoylprotein <=> Lipoylprotein. Dihydrolipoylprotein + NAD+ <=> Lipoylprotein + NADH + H+ (R03815, EC 1.8.1.4). Catalysed by dihydrolipoyl dehydrogenase: lpdA.
Step 4: From the substrate of step 2: Glycine + Tetrahydrofolate <=> Ammonia + 5,10-Methylenetetrahydrofolate. Glycine + Tetrahydrofolate + NAD+ <=> 5,10-Methylenetetrahydrofolate + Ammonia + CO2 + NADH + H+ (R01221, EC 1.4.1.27). Catalysed by glycine cleavage system P protein (glycine dehydrogenase): gcvP; glycine cleavage system P protein (glycine dehydrogenase) subunit 2: gcvPB; dihydrolipoyl dehydrogenase: lpdA; glycine cleavage system T protein (aminomethyltransferase): gcvT; glycine cleavage system H protein: gcvH (JWV26_12395), gcvH (JWV26_17320).

Leucine biosynthesis, 2-oxoisovalerate => 2-oxoisocaproate (module M00432, complete in this genome)
Step 1: 3-Methyl-2-oxobutanoic acid + Acetyl-CoA <=> alpha-Isopropylmalate. alpha-Isopropylmalate + CoA <=> Acetyl-CoA + 3-Methyl-2-oxobutanoic acid + H2O (R01213, EC 2.3.3.13). Catalysed by 2-isopropylmalate synthase: leuA (JWV26_04250).
Step 2: alpha-Isopropylmalate => (2R,3S)-3-Isopropylmalate. alpha-Isopropylmalate <=> 2-Isopropylmaleate + H2O (R03968, EC 4.2.1.33). Catalysed by 3-isopropylmalate/(R)-2-methylmalate dehydratase large subunit: leuC (JWV26_20385), leuC (JWV26_24060); 3-isopropylmalate/(R)-2-methylmalate dehydratase small subunit: leuD (JWV26_20390), leuD (JWV26_24065). Then: (2R,3S)-3-Isopropylmalate <=> 2-Isopropylmaleate + H2O (R04001, EC 4.2.1.33). Catalysed by 3-isopropylmalate/(R)-2-methylmalate dehydratase large subunit: leuC; 3-isopropylmalate/(R)-2-methylmalate dehydratase small subunit: leuD.
Step 3: (2R,3S)-3-Isopropylmalate <=> 4-Methyl-2-oxopentanoate. (2R,3S)-3-Isopropylmalate + NAD+ <=> (2S)-2-Isopropyl-3-oxosuccinate + NADH + H+ (R04426, EC 1.1.1.85). Catalysed by 3-isopropylmalate dehydrogenase: leuB (JWV26_20395). Then: 4-Methyl-2-oxopentanoate + CO2 <=> (2S)-2-Isopropyl-3-oxosuccinate (R01652). Non-enzymatic.

Fatty acid biosynthesis, initiation (module M00082, complete in this genome)
Step 1: Acetyl-CoA <=> Malonyl-CoA. ATP + Acetyl-CoA + HCO3- <=> ADP + Orthophosphate + Malonyl-CoA (R00742, EC 6.4.1.2). Catalysed by acetyl-CoA carboxylase, biotin carboxylase subunit: accC (JWV26_14470); acetyl-CoA carboxylase carboxyl transferase subunit alpha: JWV26_02130; acetyl-CoA carboxylase carboxyl transferase subunit beta: JWV26_20425; acetyl-CoA carboxylase biotin carboxyl carrier protein: JWV26_14475.
Step 2: Malonyl-CoA <=> Malonyl-[acyl-carrier protein]. Malonyl-CoA + Acyl-carrier protein <=> CoA + Malonyl-[acyl-carrier protein] (R01626, EC 2.3.1.39). Catalysed by [acyl-carrier-protein] S-malonyltransferase: fabD (JWV26_18795).
Step 3: From the substrate of step 1: Acetyl-CoA <=> Acetyl-[acyl-carrier protein]. Reaction R01624. No gene is listed for this step.
Step 4: Acetyl-[acyl-carrier protein] + Malonyl-[acyl-carrier protein] <=> Acetoacetyl-[acp]. Reaction R04355 (JWV26_13465, JWV26_13525, fabB, JWV26_13510, fabF), as in step 1 of module M00083.
* Alternative to steps 3-4: Acetyl-CoA + Malonyl-[acyl-carrier protein] <=> Acetoacetyl-[acp]. Acetyl-CoA + Malonyl-[acyl-carrier protein] <=> Acetoacetyl-[acp] + CoA + CO2 (R10707, EC 2.3.1.180). Catalysed by 3-oxoacyl-[acyl-carrier-protein] synthase III: JWV26_13445; acetoacetyl-[acyl-carrier protein] synthase: JWV26_12705.

dTDP-L-Rha biosynthesis, Glc-1P => dTDP-L-Rha (module M00793, complete in this genome)
Step 1: D-Glucose 1-phosphate <=> dTDP-glucose. dTTP + D-Glucose 1-phosphate <=> Diphosphate + dTDP-glucose (R02328, EC 2.7.7.24). Catalysed by glucose-1-phosphate thymidylyltransferase: rfbA (JWV26_08420).
Step 2: dTDP-glucose <=> dTDP-4-oxo-6-deoxy-D-glucose. dTDP-glucose <=> dTDP-4-oxo-6-deoxy-D-glucose + H2O (R06513, EC 4.2.1.46). Catalysed by dTDP-glucose 4,6-dehydratase: rfbB (JWV26_08415).
Step 3: dTDP-4-oxo-6-deoxy-D-glucose <=> dTDP-4-dehydro-beta-L-rhamnose (R06514, EC 5.1.3.13). Catalysed by dTDP-4-dehydrorhamnose 3,5-epimerase: JWV26_01125, rfbC (JWV26_08425).
Step 4: dTDP-4-dehydro-beta-L-rhamnose <=> dTDP-L-rhamnose. dTDP-L-rhamnose + NADP+ <=> dTDP-4-dehydro-beta-L-rhamnose + NADPH + H+ (R02777, EC 1.1.1.133). Catalysed by dTDP-4-dehydrorhamnose reductase: JWV26_06660, rfbD (JWV26_08430), JWV26_20235.

Lipoic acid biosynthesis, plants and bacteria, octanoyl-ACP => dihydrolipoyl-E2/H (module M00881, complete in this genome)
Step 1: Octanoyl-[acp] <=> [Lipoyl-carrier protein E2]-N6-octanoyl-L-lysine. Octanoyl-[acp] + Lipoyl-carrier protein E2 <=> [Lipoyl-carrier protein E2]-N6-octanoyl-L-lysine + Acyl-carrier protein (R12427, EC 2.3.1.181). Catalysed by lipoyl(octanoyl) transferase: lipB (JWV26_06015).
Step 2: [Lipoyl-carrier protein E2]-N6-octanoyl-L-lysine <=> Enzyme N6-(dihydrolipoyl)lysine. [Lipoyl-carrier protein E2]-N6-octanoyl-L-lysine + [Fe-S] cluster scaffold protein carrying a [4Fe-4S]2+ cluster + 2 S-Adenosyl-L-methionine + 2 Reduced [2Fe-2S] ferredoxin + 8 H+ <=> Enzyme N6-(dihydrolipoyl)lysine + [Fe-S] cluster scaffold protein + 2 Hydrogen sulfide + 4 Fe2+ + 2 L-Methionine + 2 5'-Deoxyadenosine + 2 Oxidized [2Fe-2S] ferredoxin (R12423, EC 2.8.1.8). Catalysed by lipoyl synthase: lipA (JWV26_06010).
Step 3: From the substrate of step 1: Octanoyl-[acp] <=> [Glycine cleavage system H]-N6-octanoyl-L-lysine. Octanoyl-[acp] + Glycine cleavage system H <=> [Glycine cleavage system H]-N6-octanoyl-L-lysine + Acyl-carrier protein (R12428, EC 2.3.1.181). Catalysed by lipoyl(octanoyl) transferase: lipB.
Step 4: [Glycine cleavage system H]-N6-octanoyl-L-lysine <=> Dihydrolipoylprotein. [Glycine cleavage system H]-N6-octanoyl-L-lysine + [Fe-S] cluster scaffold protein carrying a [4Fe-4S]2+ cluster + 2 S-Adenosyl-L-methionine + 2 Reduced [2Fe-2S] ferredoxin + 8 H+ <=> Dihydrolipoylprotein + [Fe-S] cluster scaffold protein + 2 Hydrogen sulfide + 4 Fe2+ + 2 L-Methionine + 2 5'-Deoxyadenosine + 2 Oxidized [2Fe-2S] ferredoxin (R12424, EC 2.8.1.8). Catalysed by lipoyl synthase: lipA.

Guanine ribonucleotide degradation, GMP => Urate (module M00959, complete in this genome)
Step 1: GMP <=> Guanosine. GMP + H2O <=> Guanosine + Orthophosphate (R01227, EC 3.1.3.5, 3.1.3.-). Catalysed by 5'-nucleotidase: JWV26_22780; 5'/3'-nucleotidase: surE; 5'-nucleotidase / UDP-sugar diphosphatase: JWV26_16000; GMP/IMP 5'-nucleotidase: yrfG.
Step 2: Guanosine <=> Guanine. Guanosine + Orthophosphate <=> Guanine + alpha-D-Ribose 1-phosphate (R02147, EC 2.4.2.1). Catalysed by purine-nucleoside/S-methyl-5'-thioadenosine phosphorylase / adenosine deaminase: pgeF; purine/pyrimidine-nucleoside phosphorylase: JWV26_23095.
Step 3: Guanine <=> Xanthine. Guanine + H2O <=> Xanthine + Ammonia (R01676, EC 3.5.4.3). Catalysed by guanine deaminase: guaD (JWV26_00690).
Step 4: Xanthine <=> Urate. Reaction R02103 (xdhA, xdhB), as in step 7 of module M00958.

Ectoine degradation, ectoine => aspartate (module M00919, complete in this genome)
Step 1: Ectoine <=> N(alpha)-Acetyl-L-2,4-diaminobutyrate. Ectoine + H2O <=> N(alpha)-Acetyl-L-2,4-diaminobutyrate (R09800, EC 3.5.4.44). Catalysed by ectoine hydrolase: doeA (JWV26_10520).
Step 2: N(alpha)-Acetyl-L-2,4-diaminobutyrate <=> L-2,4-Diaminobutanoate. N(alpha)-Acetyl-L-2,4-diaminobutyrate + H2O <=> L-2,4-Diaminobutanoate + Acetate (R09801, EC 3.5.1.125). Catalysed by N2-acetyl-L-2,4-diaminobutanoate deacetylase: doeB (JWV26_10525).
Step 3: L-2,4-Diaminobutanoate <=> L-Aspartate 4-semialdehyde. L-Glutamate + L-Aspartate 4-semialdehyde <=> 2-Oxoglutarate + L-2,4-Diaminobutanoate (R06977, EC 2.6.1.76). Catalysed by diaminobutyrate-2-oxoglutarate transaminase: JWV26_01245; L-2,4-diaminobutyrate transaminase: JWV26_10550.
Step 4: L-Aspartate 4-semialdehyde <=> L-Aspartate. L-Aspartate 4-semialdehyde + NAD+ + H2O <=> L-Aspartate + NADH + H+ (R09805, EC 1.2.1.-). Catalysed by aspartate-semialdehyde dehydrogenase: JWV26_10545.

UDP-MurNAc biosynthesis, anhMurNAc => UDP-MurNAc (module M00996, complete in this genome)
Step 1: 1,6-Anhydro-N-acetyl-beta-muramate <=> N-Acetylmuramic acid 6-phosphate. ATP + 1,6-Anhydro-N-acetyl-beta-muramate + H2O <=> ADP + N-Acetylmuramic acid 6-phosphate (R12755, EC 2.7.1.170). Catalysed by anhydro-N-acetylmuramic acid kinase: JWV26_06970.
Step 2: N-Acetylmuramic acid 6-phosphate <=> N-Acetylmuramate. N-Acetylmuramic acid 6-phosphate + H2O <=> N-Acetylmuramate + Orthophosphate (R11785, EC 3.1.3.105). Catalysed by N-acetyl-D-muramate 6-phosphate phosphatase: mupP (JWV26_20120).
Step 3: N-Acetylmuramate <=> N-Acetylmuramic acid alpha-1-phosphate. N-Acetylmuramate + ATP <=> N-Acetylmuramic acid alpha-1-phosphate + ADP (R11024, EC 2.7.1.221). Catalysed by N-acetylmuramate 1-kinase: JWV26_07140.
Step 4: N-Acetylmuramic acid alpha-1-phosphate <=> UDP-N-acetylmuramate. N-Acetylmuramic acid alpha-1-phosphate + UTP <=> UDP-N-acetylmuramate + Diphosphate (R11025, EC 2.7.7.99). Catalysed by N-acetyl-alpha-D-muramate 1-phosphate uridylyltransferase: JWV26_07135.

Serine biosynthesis, glycerate-3P => serine (module M00020, complete in this genome)
Step 1: 3-Phospho-D-glycerate <=> 3-Phosphonooxypyruvate. 3-Phospho-D-glycerate + NAD+ <=> 3-Phosphonooxypyruvate + NADH + H+ (R01513, EC 1.1.1.95). Catalysed by D-3-phosphoglycerate dehydrogenase / 2-oxoglutarate reductase: serA (JWV26_08160), JWV26_16490, JWV26_24095.
Step 2: 3-Phosphonooxypyruvate <=> O-Phospho-L-serine. O-Phospho-L-serine + 2-Oxoglutarate <=> 3-Phosphonooxypyruvate + L-Glutamate (R04173, EC 2.6.1.52). Catalysed by phosphoserine aminotransferase: serC.
Step 3: O-Phospho-L-serine <=> L-Serine. O-Phospho-L-serine + H2O <=> L-Serine + Orthophosphate (R00582, EC 3.1.3.3). Catalysed by phosphoserine phosphatase: serB (JWV26_13915); phosphoserine / homoserine phosphotransferase: thrH.

Phenylalanine biosynthesis, chorismate => phenylpyruvate => phenylalanine (module M00024, complete in this genome)
Step 1: Chorismate <=> Prephenate (R01715, EC 5.4.99.5). Catalysed by chorismate mutase / prephenate dehydratase: pheA (JWV26_20150).
Step 2: Prephenate <=> Phenylpyruvate. Prephenate <=> Phenylpyruvate + H2O + CO2 (R01373, EC 4.2.1.51). Catalysed by chorismate mutase / prephenate dehydratase: pheA.
Step 3: Phenylpyruvate <=> L-Phenylalanine. L-Phenylalanine + 2-Oxoglutarate <=> Phenylpyruvate + L-Glutamate (R00694, EC 2.6.1.1, 2.6.1.57, 2.6.1.9). Catalysed by aspartate aminotransferase: JWV26_02695; histidinol-phosphate aminotransferase: JWV26_15410, JWV26_20160; aromatic-amino-acid transaminase: JWV26_20280.

Tyrosine biosynthesis, chorismate => arogenate => tyrosine (module M00040, complete in this genome)
Step 1: Chorismate <=> Prephenate. Reaction R01715 (pheA), as in step 1 of module M00024.
Step 2: Prephenate <=> L-Arogenate. Oxaloacetate + L-Arogenate <=> L-Aspartate + Prephenate (R01731, EC 2.6.1.57). Catalysed by aromatic-amino-acid transaminase: JWV26_20280.
Step 3: L-Arogenate <=> L-Tyrosine. L-Arogenate + NAD+ <=> L-Tyrosine + CO2 + NADH + H+ (R00732, EC 1.3.1.43). Catalysed by cyclohexadieny/prephenate dehydrogenase / 3-phosphoshikimate 1-carboxyvinyltransferase: JWV26_20165.

Proline biosynthesis, glutamate => proline (module M00015, complete in this genome)
Step 1: L-Glutamate <=> L-Glutamyl 5-phosphate. ATP + L-Glutamate <=> ADP + L-Glutamyl 5-phosphate (R00239, EC 2.7.2.11). Catalysed by glutamate 5-kinase: JWV26_05425.
Step 2: L-Glutamyl 5-phosphate <=> L-Glutamate 5-semialdehyde. L-Glutamate 5-semialdehyde + Orthophosphate + NADP+ <=> L-Glutamyl 5-phosphate + NADPH + H+ (R03313, EC 1.2.1.41). Catalysed by glutamate-5-semialdehyde dehydrogenase: JWV26_06065.
Step 3: L-Glutamate 5-semialdehyde <=> (S)-1-Pyrroline-5-carboxylate. L-Glutamate 5-semialdehyde <=> (S)-1-Pyrroline-5-carboxylate + H2O (R03314). Non-enzymatic.
Step 4: (S)-1-Pyrroline-5-carboxylate <=> L-Proline. L-Proline + NADP+ <=> (S)-1-Pyrroline-5-carboxylate + NADPH + H+ (R01251, EC 1.5.1.2). Catalysed by pyrroline-5-carboxylate reductase: JWV26_07785.

UDP-Glc biosynthesis, Glc => UDP-Glc (module M00549, complete in this genome)
Step 1: alpha-D-Glucose <=> alpha-D-Glucose 6-phosphate. ATP + alpha-D-Glucose <=> ADP + alpha-D-Glucose 6-phosphate (R01786, EC 2.7.1.2). Catalysed by glucokinase: JWV26_02470.
Step 2: alpha-D-Glucose 6-phosphate <=> D-Glucose 1-phosphate. D-Glucose 1-phosphate <=> alpha-D-Glucose 6-phosphate (R00959, EC 5.4.2.2). Catalysed by phosphomannomutase / phosphoglucomutase: algC (JWV26_08895).
Step 3: D-Glucose 1-phosphate <=> UDP-glucose. UTP + D-Glucose 1-phosphate <=> Diphosphate + UDP-glucose (R00289, EC 2.7.7.9). Catalysed by UTP--glucose-1-phosphate uridylyltransferase: galU (JWV26_22430), galU (JWV26_22455).

Betaine biosynthesis, choline => betaine (module M00555, complete in this genome)
Step 1: Choline <=> Betaine aldehyde. Choline + Acceptor <=> Betaine aldehyde + Reduced acceptor (R01025, EC 1.1.99.1). Catalysed by choline dehydrogenase: betA (JWV26_13055).
Step 2: Betaine aldehyde <=> Betaine. Betaine aldehyde + NAD+ + H2O <=> Betaine + NADH + 2 H+ (R02565, EC 1.2.1.8). Catalysed by betaine-aldehyde dehydrogenase: betB (JWV26_13060), JWV26_24240. Alternatively: Betaine aldehyde + NADP+ + H2O <=> Betaine + NADPH + 2 H+ (R02566, EC 1.2.1.8). Catalysed by betaine-aldehyde dehydrogenase: betB, JWV26_24240.

Assimilatory nitrate reduction, nitrate => ammonia (module M00531, complete in this genome)
Step 1: Nitrate <=> Nitrite. Nitrite + Acceptor + H2O <=> Nitrate + Reduced acceptor (R00798, EC 1.7.99.-). Catalysed by assimilatory nitrate reductase catalytic subunit: JWV26_22650.
Step 2: Nitrite <=> Ammonia. Ammonia + 3 NAD+ + 2 H2O <=> Nitrite + 3 NADH + 3 H+ (R00787, EC 1.7.1.4). Catalysed by nitrite reductase [NAD(P)H] small subunit: nirD (JWV26_22645); nitrite reductase [NAD(P)H] large subunit: JWV26_22640. Alternatively: Ammonia + 3 NADP+ + 2 H2O <=> Nitrite + 3 NADPH + 3 H+ (R00789, EC 1.7.1.4). Catalysed by nitrite reductase [NAD(P)H] small subunit: nirD; nitrite reductase [NAD(P)H] large subunit: JWV26_22640.

Phosphatidylethanolamine (PE) biosynthesis, PA => PS => PE (module M00093, complete in this genome)
Step 1: Phosphatidate <=> CDP-diacylglycerol. CTP + Phosphatidate <=> Diphosphate + CDP-diacylglycerol (R01799, EC 2.7.7.41). Catalysed by phosphatidate cytidylyltransferase: JWV26_02185, JWV26_10405.
Step 2: CDP-diacylglycerol <=> Phosphatidylserine. CDP-diacylglycerol + L-Serine <=> CMP + Phosphatidylserine (R01800, EC 2.7.8.8). Catalysed by CDP-diacylglycerol---serine O-phosphatidyltransferase: pssA (JWV26_04850).
Step 3: Phosphatidylserine <=> Phosphatidylethanolamine. Phosphatidylserine <=> Phosphatidylethanolamine + CO2 (R02055, EC 4.1.1.65). Catalysed by phosphatidylserine decarboxylase: psd (JWV26_13930).

Arginine biosynthesis, ornithine => arginine (module M00844, complete in this genome)
Step 1: Carbamoyl phosphate + L-Ornithine <=> L-Citrulline. Carbamoyl phosphate + L-Ornithine <=> Orthophosphate + L-Citrulline (R01398, EC 2.1.3.3). Catalysed by ornithine carbamoyltransferase: argF (JWV26_03810), JWV26_16260.
Step 2: L-Citrulline + L-Aspartate <=> N-(L-Arginino)succinate. ATP + L-Citrulline + L-Aspartate <=> AMP + Diphosphate + N-(L-Arginino)succinate (R01954, EC 6.3.4.5). Catalysed by argininosuccinate synthase: JWV26_17600.
Step 3: N-(L-Arginino)succinate <=> L-Arginine + Fumarate. N-(L-Arginino)succinate <=> Fumarate + L-Arginine (R01086, EC 4.3.2.1). Catalysed by argininosuccinate lyase: argH (JWV26_12085).

UDP-QuiNAc biosynthesis, UDP-GlcNAc => UDP-QuiNAc (module M01009, complete in this genome)
Step 1: UDP-N-acetyl-alpha-D-glucosamine <=> UDP-2-acetamido-4-dehydro-2,6-dideoxyglucose. UDP-N-acetyl-alpha-D-glucosamine <=> UDP-2-acetamido-4-dehydro-2,6-dideoxyglucose + H2O (R10266, EC 4.2.1.135). Catalysed by UDP-N-acetylglucosamine 4,6-dehydratase: JWV26_20265.
Step 2: UDP-2-acetamido-4-dehydro-2,6-dideoxyglucose <=> UDP-2-acetamido-2,6-dideoxy-alpha-D-glucose. UDP-2-acetamido-4-dehydro-2,6-dideoxyglucose + NADPH + H+ <=> UDP-2-acetamido-2,6-dideoxy-alpha-D-glucose + NADP+ (R12556, EC 1.1.1.426). Catalysed by UDP-N-acetyl-alpha-D-quinovosamine dehydrogenase: JWV26_20250. Alternatively: UDP-2-acetamido-4-dehydro-2,6-dideoxyglucose + NADH + H+ <=> UDP-2-acetamido-2,6-dideoxy-alpha-D-glucose + NAD+ (R12760, EC 1.1.1.426). Catalysed by UDP-N-acetyl-alpha-D-quinovosamine dehydrogenase: JWV26_20250.

GDP-Man biosynthesis, Fru-6P => GDP-Man (module M01000, complete in this genome)
Step 1: D-Fructose 6-phosphate <=> D-Mannose 6-phosphate. D-Mannose 6-phosphate <=> D-Fructose 6-phosphate (R00772, EC 5.3.1.8). Catalysed by mannose-1-phosphate guanylyltransferase / mannose-6-phosphate isomerase: JWV26_01375, JWV26_08400, JWV26_15910.
Step 2: D-Mannose 6-phosphate <=> D-Mannose 1-phosphate (R01818, EC 5.4.2.8). Catalysed by phosphomannomutase / phosphoglucomutase: algC.
Step 3: D-Mannose 1-phosphate <=> GDP-mannose. GTP + D-Mannose 1-phosphate <=> Diphosphate + GDP-mannose (R00885, EC 2.7.7.13). Catalysed by mannose-1-phosphate guanylyltransferase / mannose-6-phosphate isomerase: JWV26_01375, JWV26_08400, JWV26_15910.

Cysteine biosynthesis, serine => cysteine (module M00021, complete in this genome)
Step 1: L-Serine <=> O-Acetyl-L-serine. L-Serine + Acetyl-CoA <=> O-Acetyl-L-serine + CoA (R00586, EC 2.3.1.30). Catalysed by serine O-acetyltransferase: cysE (JWV26_04355).
Step 2: O-Acetyl-L-serine + Hydrogen sulfide <=> L-Cysteine. O-Acetyl-L-serine + Hydrogen sulfide <=> L-Cysteine + Acetate (R00897, EC 2.5.1.47). Catalysed by cysteine synthase: cysK (JWV26_19825).

Glutathione biosynthesis, glutamate => glutathione (module M00118, complete in this genome)
Step 1: L-Glutamate <=> gamma-L-Glutamyl-L-cysteine. ATP + L-Glutamate + L-Cysteine <=> ADP + Orthophosphate + gamma-L-Glutamyl-L-cysteine (R00894, EC 6.3.2.2). Catalysed by glutamate---cysteine ligase: JWV26_12520; glutamate---cysteine ligase / carboxylate-amine ligase: JWV26_22400.
Step 2: gamma-L-Glutamyl-L-cysteine <=> Glutathione. ATP + gamma-L-Glutamyl-L-cysteine + Glycine <=> ADP + Orthophosphate + Glutathione (R00497, EC 6.3.2.3). Catalysed by glutathione synthase: gshB (JWV26_12740).

Phosphate acetyltransferase-acetate kinase pathway, acetyl-CoA => acetate (module M00579, complete in this genome)
Step 1: Acetyl-CoA <=> Acetyl phosphate. Acetyl-CoA + Orthophosphate <=> CoA + Acetyl phosphate (R00230, EC 2.3.1.8). Catalysed by phosphate acetyltransferase: pta (JWV26_05265).
Step 2: Acetyl phosphate <=> Acetate. ATP + Acetate <=> ADP + Acetyl phosphate (R00315, EC 2.7.2.1). Catalysed by acetate kinase: JWV26_05260.

Proline degradation, proline => glutamate (module M00970, complete in this genome)
Step 1: L-Proline <=> (S)-1-Pyrroline-5-carboxylate. L-Proline + Quinone <=> (S)-1-Pyrroline-5-carboxylate + Hydroquinone (R01253, EC 1.5.5.2). Catalysed by RHH-type transcriptional regulator, proline utilization regulon repressor / proline dehydrogenase / delta 1-pyrroline-5-carboxylate dehydrogenase: putA (JWV26_16275).
Step 2: (S)-1-Pyrroline-5-carboxylate <=> L-Glutamate 5-semialdehyde. L-Glutamate 5-semialdehyde <=> (S)-1-Pyrroline-5-carboxylate + H2O (R03314). Non-enzymatic.
Step 3: L-Glutamate 5-semialdehyde <=> L-Glutamate. L-Glutamate 5-semialdehyde + NADP+ + H2O <=> L-Glutamate + NADPH + H+ (R13148, EC 1.2.1.88). Catalysed by RHH-type transcriptional regulator, proline utilization regulon repressor / proline dehydrogenase / delta 1-pyrroline-5-carboxylate dehydrogenase: putA.

Tetrahydrofolate biosynthesis, GTP => THF (module M00126, partly present)
Step 1: GTP <=> Formamidopyrimidine nucleoside triphosphate. Reaction R00428 (folE, JWV26_09635), as in step 1 of module M00988.
Step 2: Formamidopyrimidine nucleoside triphosphate <=> 2,5-Diaminopyrimidine nucleoside triphosphate. Reaction R05046 (folE, JWV26_09635), as in step 2 of module M00988.
Step 3: 2,5-Diaminopyrimidine nucleoside triphosphate <=> 2,5-Diamino-6-(5'-triphosphoryl-3',4'-trihydroxy-2'-oxopentyl)-amino-4-oxopyrimidine. Reaction R05048 (folE, JWV26_09635), as in step 3 of module M00988.
Step 4: 2,5-Diamino-6-(5'-triphosphoryl-3',4'-trihydroxy-2'-oxopentyl)-amino-4-oxopyrimidine <=> 7,8-Dihydroneopterin 3'-triphosphate. Reaction R04639 (folE, JWV26_09635), as in step 4 of module M00988.
Step 5: 7,8-Dihydroneopterin 3'-triphosphate <=> Dihydroneopterin phosphate. Reaction R04638. No gene is listed for this step.
Step 6: Dihydroneopterin phosphate <=> 7,8-Dihydroneopterin. Reaction R04621. No gene is listed for this step.
Step 7: 7,8-Dihydroneopterin <=> 6-(Hydroxymethyl)-7,8-dihydropterin. 7,8-Dihydroneopterin <=> Glycolaldehyde + 6-(Hydroxymethyl)-7,8-dihydropterin (R03504, EC 4.1.2.25). Catalysed by 7,8-dihydroneopterin aldolase/epimerase/oxygenase: folB (JWV26_07205).
Step 8: 6-(Hydroxymethyl)-7,8-dihydropterin <=> 6-Hydroxymethyl-7,8-dihydropterin diphosphate. ATP + 6-(Hydroxymethyl)-7,8-dihydropterin <=> AMP + 6-Hydroxymethyl-7,8-dihydropterin diphosphate (R03503, EC 2.7.6.3). Catalysed by 2-amino-4-hydroxy-6-hydroxymethyldihydropteridine diphosphokinase: folK (JWV26_04990), folK (JWV26_07200).
Step 9: From the product of step 7: 6-(Hydroxymethyl)-7,8-dihydropterin <=> Dihydropteroate. 6-(Hydroxymethyl)-7,8-dihydropterin + 4-Aminobenzoate <=> Dihydropteroate + H2O (R03066, EC 2.5.1.15). Catalysed by dihydropteroate synthase: folP (JWV26_05120).
Step 10: From the product of step 8: 6-Hydroxymethyl-7,8-dihydropterin diphosphate <=> Dihydropteroate. 6-Hydroxymethyl-7,8-dihydropterin diphosphate + 4-Aminobenzoate <=> Diphosphate + Dihydropteroate (R03067, EC 2.5.1.15). Catalysed by dihydropteroate synthase: folP.
Step 11: Dihydropteroate <=> Dihydrofolate. ATP + Dihydropteroate + L-Glutamate <=> ADP + Orthophosphate + Dihydrofolate (R02237, EC 6.3.2.12, 6.3.2.17). Catalysed by dihydrofolate synthase / folylpolyglutamate synthase: folC (JWV26_20430).
Step 12: Dihydrofolate <=> Tetrahydrofolate. Tetrahydrofolate + NAD+ <=> Dihydrofolate + NADH + H+ (R00936, EC 1.5.1.3). Catalysed by dihydrofolate reductase: JWV26_08045; dihydromonapterin reductase / dihydrofolate reductase: folM (JWV26_03535). Alternatively: Tetrahydrofolate + NADP+ <=> Dihydrofolate + NADPH + H+ (R00939, EC 1.5.1.3). Catalysed by dihydrofolate reductase: JWV26_08045; dihydromonapterin reductase / dihydrofolate reductase: folM.

Cobalamin biosynthesis, aerobic, uroporphyrinogen III => precorrin 2 => cobyrinate a,c-diamide (module M00925, partly present)
Step 1: Uroporphyrinogen III <=> Precorrin 2. Reaction R03194 (cobA, JWV26_12110), as in step 6 of module M00846.
Step 2: Precorrin 2 <=> Precorrin 3A. S-Adenosyl-L-methionine + Precorrin 2 <=> S-Adenosyl-L-homocysteine + Precorrin 3A + H+ (R03948, EC 2.1.1.130). Catalysed by precorrin-2/cobalt-factor-2 C20-methyltransferase: JWV26_09780.
Step 3: Precorrin 3A <=> Precorrin 3B. Precorrin 3A + Oxygen + NADH + H+ <=> Precorrin 3B + NAD+ + H2O (R05217, EC 1.14.13.83). Catalysed by precorrin-3B synthase: cobG (JWV26_09770).
Step 4: Precorrin 3B <=> Precorrin 4. S-Adenosyl-L-methionine + Precorrin 3B <=> S-Adenosyl-L-homocysteine + Precorrin 4 (R05180, EC 2.1.1.131). Catalysed by cobalt-precorrin 5A hydrolase / cobalt-factor III methyltransferase / precorrin-3B C17-methyltransferase: cobJ (JWV26_09785).
Step 5: Precorrin 4 <=> Precorrin 5. S-Adenosyl-L-methionine + Precorrin 4 <=> S-Adenosyl-L-homocysteine + Precorrin 5 (R05181, EC 2.1.1.133). Catalysed by precorrin-4/cobalt-precorrin-4 C11-methyltransferase: cobM (JWV26_09880).
Step 6: Precorrin 5 <=> Precorrin 6X. Precorrin 6X + Acetate + S-Adenosyl-L-homocysteine <=> Precorrin 5 + S-Adenosyl-L-methionine + H2O (R05219, EC 2.1.1.152). Catalysed by precorrin-6A synthase: JWV26_09850.
Step 7: Precorrin 6X <=> Precorrin 6Y. Precorrin 6Y + NADP+ <=> Precorrin 6X + NADPH + H+ (R05150, EC 1.3.1.54). Catalysed by precorrin-6A/cobalt-precorrin-6A reductase: JWV26_09760.
Step 8: Precorrin 6Y <=> Precorrin 8X. 2 S-Adenosyl-L-methionine + Precorrin 6Y <=> 2 S-Adenosyl-L-homocysteine + Precorrin 8X + CO2 (R05149, EC 2.1.1.132). Catalysed by precorrin-6B C5,15-methyltransferase / cobalt-precorrin-6B C5,C15-methyltransferase: cbiE (JWV26_09765).
Step 9: Precorrin 8X <=> Hydrogenobyrinate (R05177, EC 5.4.99.61). Catalysed by precorrin-8X/cobalt-precorrin-8 methylmutase: JWV26_09775.
Step 10: Hydrogenobyrinate <=> Hydrogenobyrinate a,c diamide. Hydrogenobyrinate + 2 L-Glutamine + 2 ATP + 2 H2O <=> Hydrogenobyrinate a,c diamide + 2 Orthophosphate + 2 L-Glutamate + 2 ADP (R05224, EC 6.3.5.9). Catalysed by cobyrinic acid a,c-diamide synthase: JWV26_19590.
Step 11: Hydrogenobyrinate a,c diamide <=> Cob(II)yrinate a,c diamide. Hydrogenobyrinate a,c diamide + Cobalt ion + ATP + H2O <=> Cob(II)yrinate a,c diamide + Orthophosphate + ADP + H+ (R05227, EC 6.6.1.2). Catalysed by cobaltochelatase CobN: cobN (JWV26_09865), cobN (JWV26_23950).

Cobalamin biosynthesis, anaerobic, uroporphyrinogen III => sirohydrochlorin => cobyrinate a,c-diamide (module M00924, partly present)
Step 1: Uroporphyrinogen III <=> Precorrin 2. Reaction R03194 (cobA, JWV26_12110), as in step 6 of module M00846.
Step 2: Precorrin 2 <=> Sirohydrochlorin. Reaction R03947 (cobA), as in step 7 of module M00846.
Step 3: Sirohydrochlorin <=> Cobalt-sirohydrochlorin. Reaction R05807. No gene is listed for this step.
Step 4: Cobalt-sirohydrochlorin <=> Cobalt-factor III. Cobalt-sirohydrochlorin + S-Adenosyl-L-methionine <=> Cobalt-factor III + S-Adenosyl-L-homocysteine (R05808, EC 2.1.1.151). Catalysed by precorrin-2/cobalt-factor-2 C20-methyltransferase: JWV26_09780.
Step 5: Cobalt-factor III <=> Cobalt-precorrin 4. S-Adenosyl-L-methionine + Cobalt-factor III + Reduced acceptor <=> S-Adenosyl-L-homocysteine + Cobalt-precorrin 4 + Acceptor (R11580, EC 2.1.1.272). Catalysed by cobalt-precorrin 5A hydrolase / cobalt-factor III methyltransferase / precorrin-3B C17-methyltransferase: cobJ.
Step 6: Cobalt-precorrin 4 <=> Cobalt-precorrin 5A. Cobalt-precorrin 4 + S-Adenosyl-L-methionine <=> Cobalt-precorrin 5A + S-Adenosyl-L-homocysteine (R05810, EC 2.1.1.271). Catalysed by precorrin-4/cobalt-precorrin-4 C11-methyltransferase: cobM.
Step 7: Cobalt-precorrin 5A <=> Cobalt-precorrin 5B. Cobalt-precorrin 5A + H2O <=> Cobalt-precorrin 5B + Acetaldehyde (R07772, EC 3.7.1.12). Catalysed by cobalt-precorrin 5A hydrolase: JWV26_09875; cobalt-precorrin 5A hydrolase / cobalt-factor III methyltransferase / precorrin-3B C17-methyltransferase: cobJ.
Step 8: Cobalt-precorrin 5B <=> Cobalt-precorrin 6. Reaction R07773. No gene is listed for this step.
Step 9: Cobalt-precorrin 6 <=> Cobalt-dihydro-precorrin 6. Cobalt-precorrin 6 + NADH + H+ <=> Cobalt-dihydro-precorrin 6 + NAD+ (R05812, EC 1.3.1.106). Catalysed by precorrin-6A/cobalt-precorrin-6A reductase: JWV26_09760.
Step 10: Cobalt-dihydro-precorrin 6 <=> Cobalt-precorrin 7. Cobalt-dihydro-precorrin 6 + S-Adenosyl-L-methionine <=> Cobalt-precorrin 7 + S-Adenosyl-L-homocysteine + CO2 (R07774, EC 2.1.1.196). Catalysed by precorrin-6B C5,15-methyltransferase / cobalt-precorrin-6B C5,C15-methyltransferase: cbiE.
Step 11: Cobalt-precorrin 7 <=> Cobalt-precorrin 8. Cobalt-precorrin 7 + S-Adenosyl-L-methionine <=> Cobalt-precorrin 8 + S-Adenosyl-L-homocysteine (R07775, EC 2.1.1.289). Catalysed by precorrin-6B C5,15-methyltransferase / cobalt-precorrin-6B C5,C15-methyltransferase: cbiE.
Step 12: Cobalt-precorrin 8 <=> Cobyrinate (R05814, EC 5.4.99.60). Catalysed by precorrin-8X/cobalt-precorrin-8 methylmutase: JWV26_09775.
